Sphingolipid metabolism in Homo sapiens
Subsystem of blankName (saracardoso/Metabolic_Models), a genome-scale metabolic model of Homo sapiens. It holds 120 reactions and 134 genes.

- H+ + palmitoyl-CoA + serine => 3-dehydrosphinganine + CO2 + CoA in the cytosol. MAR00738 (EC 2.3.1.50), encoded by SPTLC1 and SPTLC2 and SPTLC3. PMID 17023427, 9363775, 17331073, 11242114, 10722674, 12704216, 1317856.
- 3-dehydrosphinganine + H+ + NADPH => NADP+ + sphinganine in the cytosol. MAR00741 (EC 1.1.1.102), encoded by KDSR. PMID 15328338, 1317856.
- ATP + sphinganine => ADP + H+ + sphinganine-1-phosphate in the cytosol. MAR00744 (EC 2.7.1.91), encoded by SPHK2 or DBP or SPHK1. PMID 10947957, 10751414, 10802064, 11410609, 2061324.
- H2O + sphinganine-1-phosphate => Pi + sphinganine in the cytosol. MAR00746 (EC 3.1.3.4), encoded by PLPP1 or LPIN2 or LPIN3 or LPIN1 or PLPP2 or PLPP3. PMID 12411432, 12815058, 7575445. Closed in the default model.
- sphinganine + acyl-CoA pool => CoA + dihydroceramide pool + H+ in the cytosol. MAR00750 (EC 2.3.1.24), encoded by CERS4 or CERS5 or CERS2 or CERS3 or CERS6 or CERS1. PMID 16793762, 16100120, 18165233, 1317856, 9655376. Closed in the default model.
- dihydroceramide pool + H2O <=> sphinganine + fatty acid pool in the cytosol. MAR00753 (EC 3.5.1.23), encoded by ACER3 or ASAH1 or ACER1 or ACER2 or ASAH2. PMID 12133002, 4475632, 5810070.
- dihydroceramide pool + H+ + NADPH + O2 => ceramide pool + 2 H2O + NADP+ in the cytosol. MAR00754 (EC 1.14.-.-), encoded by DEGS1 or DEGS2. PMID 11937514, 9188692, 16137923, 9312549, 9677340, 8449895, 10880336, 10722759, 11937514, 8449895, 11937514, 10722759, 11937514, 8449895, 10880336, 10722759, 10880336.
- ceramide pool + PC-LD pool => 1,2-diacylglycerol-LD-PC pool + SM pool in the cytosol. MAR00736 (EC 2.7.8.27), encoded by SGMS2 or SGMS1. PMID 17449912, 14685263, 19233134, 4339164, 4817756, 17982138.
- H2O + SM pool => ceramide pool + H+ + phosphocholine in the cytosol. MAR00795 (EC 3.1.4.12), encoded by SMPD3 or SMPD2 or SMPD4 or SMPD1 or ENPP7. PMID 10823942, 12885774, 37279. Closed in the default model.
- ceramide pool + CoA + H+ => sphingosine + acyl-CoA pool in the cytosol. MAR00758 (EC 2.3.1.24), encoded by CERS4 or CERS5 or CERS2 or CERS3 or CERS6 or CERS1. PMID 17713573, 1317856, 9655376.
- ATP + sphingosine => ADP + H+ + sphingosine-1-phosphate in the cytosol. MAR00773 (EC 2.7.1.91), encoded by SPHK2 or DBP or SPHK1. PMID 10947957, 10751414, 10802064, 11410609, 2061324.
- H2O + sphingosine-1-phosphate => Pi + sphingosine in the cytosol. MAR00775 (EC 3.1.3.4), encoded by PLPP1 or LPIN2 or LPIN3 or LPIN1 or PLPP2 or PLPP3. PMID 9705349. Closed in the default model.
- sphingosine-1-phosphate => ethanolamine-phosphate + hexadecenal in the cytosol. MAR00779 (EC 4.1.2.27), encoded by SGPL1. PMID 18558101, 11018465, 2061324, 5432798. Closed in the default model.
- ethanolamine-phosphate + hexadecanal => sphinganine-1-phosphate in the cytosol. MAR00748 (EC 4.1.2.27), encoded by SGPL1. PMID 8558101, 11018465, 2061324, 5432798. Closed in the default model.
- H+ + hexadecenal + NADPH => hexadecanal + NADP+ in the cytosol. MAR00781 (EC 1.3.1.27), no gene assigned. Closed in the default model.
- ATP + ceramide pool => ADP + ceramide-1P pool + H+ in the cytosol. MAR00760 (EC 2.7.1.138), encoded by CERK. PMID 11956206. Closed in the default model.
- ceramide-1P pool + H2O => ceramide pool + Pi in the cytosol. MAR00767 (EC 3.1.3.4), encoded by PLPP1 or LPIN2 or PLPPR2 or PLPPR4 or PLPPR3 or LPIN3 or LPIN1 or PLPP2 or PLPP5 or PLPP3 or PLPP4. PMID 8403799. Closed in the default model.
- ceramide pool + UDP-glucose => glucosylceramide pool + H+ + UDP in the cytosol. MAR00761 (EC 2.4.1.80), encoded by UGCG. PMID 10856719.
- glucosylceramide pool + H2O => ceramide pool + glucose in the cytosol. MAR00762 (EC 3.2.1.45), encoded by GBA2 or GBA1 or GBA3. PMID 12133002, 4475632, 5810070.
- ceramide pool [extracellular] <=> ceramide pool [cytosol]. Ceramide Diffusion, no gene assigned.
- H2O + SM pool => sphingosylphosphorylcholine + fatty acid pool in the cytosol. MAR08245, no gene assigned. Closed in the default model.
- H2O + sphingosylphosphorylcholine => H+ + phosphocholine + sphingosine in the cytosol. MAR08246 (EC 3.1.4.12), encoded by SMPD3 or SMPD2 or SMPD4 or SMPD1 or ENPP7. Closed in the default model.
- dihydroceramide pool + NADP+ => ceramide pool + H+ + NADPH in the cytosol. MAR08219, encoded by DEGS1 or DEGS2.
- dihydroceramide pool + FAD => ceramide pool + FADH2 in the cytosol. MAR08220, encoded by DEGS1 or DEGS2.
- dihydroceramide pool + H+ + NADH + O2 => ceramide pool + 2 H2O + NAD+ in the cytosol. RE2675C, no gene assigned. PMID 10722759, 10880336, 11937514, 8449895. Closed in the default model.
- CDP-choline + ceramide pool => CMP + H+ + SM pool in the endoplasmic reticulum. MAR00763 (EC 2.7.8.3), no gene assigned. PMID 10856719, 13610834. Closed in the default model.
- H2O + sphingosine-1-phosphate => Pi + sphingosine in the extracellular. MAR00783 (EC 3.1.3.4), encoded by PLPP1 or PLPP2 or PLPP3. PMID 9705349. Closed in the default model.
- glucosylceramide pool + UDP-galactose => H+ + LacCer pool + UDP in the Golgi apparatus. MAR08147 (EC 2.4.1.-), encoded by B3GNT3. Closed in the default model.
- LacCer pool + UDP-galactose => globotriaosylceramide + H+ + UDP in the Golgi apparatus. MAR08148 (EC 2.4.1.228), encoded by A4GALT.
- globotriaosylceramide + UDP-N-acetyl-D-galactosamine => globoside + H+ + UDP in the Golgi apparatus. MAR08149 (EC 2.4.1.79), encoded by B3GALNT1.
- globoside + UDP-galactose => galactosylgloboside + H+ + UDP in the Golgi apparatus. MAR08150 (EC 2.4.1.-), encoded by B3GALT5.
- galactosylgloboside + UDP-N-acetylglucosamine => glcnac-gal-globoside + H+ + UDP in the Golgi apparatus. MAR08151 (EC 2.4.1.-), encoded by B3GNT3. Closed in the default model.
- glcnac-gal-globoside + UDP-galactose => gal-glcnac-gal-globoside + H+ + UDP in the Golgi apparatus. MAR08152 (EC 2.4.1.-), encoded by B3GNT3. Closed in the default model.
- CMP-N-acetylneuraminate + galactosylgloboside => CMP + H+ + sialyl-galactosylgloboside in the Golgi apparatus. MAR08155 (EC 2.4.99.4), encoded by ST3GAL1 or ST3GAL4 or ST3GAL2.
- CMP-N-acetylneuraminate + sialyl-galactosylgloboside => CMP + H+ + sialyl(1,3)-sialyl(2,6)-galactosylgloboside in the Golgi apparatus. MAR08156 (EC 2.4.99.-), encoded by ST6GALNAC2. Closed in the default model.
- CMP-N-acetylneuraminate + sialyl-galactosylgloboside => CMP + H+ + sialyl(2,3)-sialyl(2,6)-galactosylgloboside in the Golgi apparatus. MAR08159 (EC 2.4.99.-), encoded by ST6GALNAC2. Closed in the default model.
- CMP-N-acetylneuraminate + sialyl-galactosylgloboside => CMP + disialylgalactosylgloboside + H+ in the Golgi apparatus. MAR08162 (EC 2.4.99.8), encoded by ST8SIA1.
- galactosylgloboside + GDP-L-fucose => fucosyl-galactosylgloboside + GDP + H+ in the Golgi apparatus. MAR08221 (EC 2.4.1.69), encoded by FUT1 or FUT2. Closed in the default model.
- globoside + N-acetylgalactosamine => beta-GalNAc-globoside + H2O in the Golgi apparatus. MAR08194 (EC 2.4.1.-), encoded by B3GNT3. Closed in the default model.
- globoside + UDP-N-acetyl-D-galactosamine => alpha-GalNAc-globoside + H+ + UDP in the Golgi apparatus. MAR08198 (EC 2.4.1.88), encoded by GBGT1.
- globotriaosylceramide + UDP-galactose => galthcrm heparan sulfate + H+ + UDP in the Golgi apparatus. MAR08249 (EC 2.4.1.-), encoded by B3GNT3. Closed in the default model.
- galthcrm heparan sulfate + UDP-galactose => galgalthcrm heparan sulfate + H+ + UDP in the Golgi apparatus. MAR08250 (EC 2.4.1.-), encoded by B3GNT3. Closed in the default model.
- galgalthcrm heparan sulfate + UDP-galactose => galgalgalthcrm heparan sulfate + H+ + UDP in the Golgi apparatus. MAR08251 (EC 2.4.1.-), encoded by B3GNT3. Closed in the default model.
- LacCer pool + UDP-N-acetyl-D-galactosamine => GA2 + H+ + UDP in the Golgi apparatus. MAR08165 (EC 2.4.1.92), encoded by B4GALNT1. Closed in the default model.
- GA2 + UDP-galactose => GA1 + H+ + UDP in the Golgi apparatus. MAR08166 (EC 2.4.1.62), encoded by B3GALT4.
- CMP-N-acetylneuraminate + GA1 => CMP + GM1b + H+ in the Golgi apparatus. MAR08167 (EC 2.4.99.4), encoded by ST3GAL1 or ST3GAL4 or ST3GAL2.
- CMP-N-acetylneuraminate + GM1b => CMP + GD1alpha + H+ in the Golgi apparatus. MAR08168 (EC 2.4.99.-, 2.4.99.7), encoded by ST6GALNAC5 or ST6GALNAC4 or ST6GALNAC6 or ST6GALNAC3. Closed in the default model.
- CMP-N-acetylneuraminate + GD1alpha => CMP + GT1aalpha + H+ in the Golgi apparatus. MAR08169 (EC 2.4.99.-), encoded by ST6GALNAC2. Closed in the default model.
- CMP-N-acetylneuraminate + GT1aalpha => CMP + GQ1balpha + H+ in the Golgi apparatus. MAR08170 (EC 2.4.99.-), encoded by ST6GALNAC2.
- CMP-N-acetylneuraminate + GM1b => CMP + GD1c + H+ in the Golgi apparatus. MAR08171 (EC 2.4.99.-), encoded by ST8SIA5. PMID 9199191.
- CMP-N-acetylneuraminate + GA2 => CMP + GM2alpha + H+ in the Golgi apparatus. MAR08172 (EC 2.4.99.-), encoded by ST6GALNAC2. Closed in the default model.
- GM2alpha + UDP-galactose => GM1alpha + H+ + UDP in the Golgi apparatus. MAR08173 (EC 2.4.1.-), encoded by B3GNT3. Closed in the default model.
- CMP-N-acetylneuraminate + GM1alpha => CMP + GD1beta + H+ in the Golgi apparatus. MAR08174 (EC 2.4.99.-), encoded by ST6GALNAC2. Closed in the default model.
- CMP-N-acetylneuraminate + LacCer pool => CMP + GM3 + H+ in the Golgi apparatus. MAR08184 (EC 2.4.99.9), encoded by ST3GAL5.
- CMP-N-acetylneuraminate + GM3 => CMP + GD3 + H+ in the Golgi apparatus. MAR08179, encoded by ST8SIA1.
- CMP-N-acetylneuraminate + GD3 => CMP + GT3 + H+ in the Golgi apparatus. MAR08180 (EC 2.4.99.-), encoded by ST8SIA5. PMID 9199191.
- GT3 + UDP-N-acetyl-D-galactosamine => GT2 + H+ + UDP in the Golgi apparatus. MAR08192 (EC 2.4.1.92), encoded by B4GALNT1.
- GT2 + UDP-galactose => GT1c + H+ + UDP in the Golgi apparatus. MAR08187 (EC 2.4.1.62), encoded by B3GALT4.
- CMP-N-acetylneuraminate + GT1c => CMP + GQ1c + H+ in the Golgi apparatus. MAR08176 (EC 2.4.99.-), encoded by ST6GALNAC2.
- CMP-N-acetylneuraminate + GQ1c => CMP + GP1c + H+ in the Golgi apparatus. MAR08177 (EC 2.4.99.-), encoded by ST8SIA5. PMID 1606358. Closed in the default model.
- CMP-N-acetylneuraminate + GQ1c => CMP + GP1calpha + H+ in the Golgi apparatus. MAR08183 (EC 2.4.99.-), encoded by ST8SIA5.
- acetyl-CoA + GT3 => 9-O-acetylated-GT3 + CoA in the Golgi apparatus. MAR08228, encoded by SLC33A1. Closed in the default model.
- GD3 + UDP-N-acetyl-D-galactosamine => GD2 + H+ + UDP in the Golgi apparatus. MAR08191 (EC 2.4.1.92), encoded by B4GALNT1.
- GD2 + UDP-galactose => GD1b + H+ + UDP in the Golgi apparatus. MAR08186 (EC 2.4.1.62), encoded by B3GALT4.
- CMP-N-acetylneuraminate + GD1b => CMP + GT1b + H+ in the Golgi apparatus. MAR08189 (EC 2.4.99.4), encoded by ST3GAL1 or ST3GAL4 or ST3GAL2.
- CMP-N-acetylneuraminate + GT1b => CMP + GQ1balpha + H+ in the Golgi apparatus. MAR08178 (EC 2.4.99.-), encoded by ST6GALNAC6.
- CMP-N-acetylneuraminate + GT1b => CMP + GQ1b + H+ in the Golgi apparatus. MAR08181 (EC 2.4.99.-), encoded by ST8SIA5. PMID 9199191. Closed in the default model.
- acetyl-CoA + GD3 => 9-O-acetylated-GD3 + CoA in the Golgi apparatus. MAR08226, encoded by SLC33A1. Closed in the default model.
- GM3 + UDP-N-acetyl-D-galactosamine => GM2 + H+ + UDP in the Golgi apparatus. MAR08190 (EC 2.4.1.92), encoded by B4GALNT1. Closed in the default model.
- GM2 + UDP-galactose => GM1 + H+ + UDP in the Golgi apparatus. MAR08185 (EC 2.4.1.62), encoded by B3GALT4.
- CMP-N-acetylneuraminate + GM1 => CMP + GD1a + H+ in the Golgi apparatus. MAR08188 (EC 2.4.99.4), encoded by ST3GAL1 or ST3GAL4 or ST3GAL2.
- CMP-N-acetylneuraminate + GD1a => CMP + GT1aalpha + H+ in the Golgi apparatus. MAR08175 (EC 2.4.99.-), encoded by ST6GALNAC6.
- CMP-N-acetylneuraminate + GD1a => CMP + GT1a + H+ in the Golgi apparatus. MAR08182 (EC 2.4.99.-), encoded by ST8SIA5. PMID 9199191. Closed in the default model.
- beta-GalNAc-globoside + H+ + UDP => globoside + UDP-N-acetyl-D-galactosamine in the lysosome. MAR08197, no gene assigned. Closed in the default model.
- alpha-GalNAc-globoside + H+ + UDP => globoside + UDP-N-acetyl-D-galactosamine in the lysosome. MAR08201 (EC 3.2.1.49), encoded by NAGA.
- H2O + LacCer pool => galactose + glucosylceramide pool in the lysosome. MAR00786 (EC 3.2.1.23), encoded by LCT and GLB1L and GLB1 and TMPPE. Closed in the default model.
- D-galactosyl-N-acylsphingosine + PAPS => H+ + PAP + sulfatide galactocerebroside in the Golgi apparatus. MAR08206 (EC 2.8.2.11), encoded by GAL3ST1.
- H2O + sulfatide galactocerebroside => D-galactosyl-N-acylsphingosine + H+ + sulfate in the lysosome. MAR08209, encoded by ARSA.
- D-galactosyl-N-acylsphingosine + H2O => ceramide pool + galactose in the lysosome. MAR08210 (EC 3.2.1.46), encoded by GALC. Closed in the default model.
- ceramide pool + H2O => sphingosine + fatty acid pool in the lysosome. MAR08211, encoded by ASAH1. Closed in the default model.
- digalactosylceramide + PAPS => digalactosylceramidesulfate + H+ + PAP in the Golgi apparatus. MAR08212 (EC 2.8.2.11), encoded by GAL3ST1. Closed in the default model.
- digalactosylceramide + H2O => D-galactosyl-N-acylsphingosine + galactose in the lysosome. MAR08217 (EC 3.2.1.22), encoded by GLA. Closed in the default model.
- acetyl-CoA + GD3 => 9-O-acetylated-GD3 + CoA in the cytosol. MAR08224, encoded by SLC33A1.
- acetyl-CoA + GT3 => 9-O-acetylated-GT3 + CoA in the cytosol. MAR08227, encoded by SLC33A1. Closed in the default model.
- H2O + sphinganine-1-phosphate => Pi + sphinganine in the endoplasmic reticulum. MAR08233 (EC 3.1.3.-), encoded by SGPP1. Closed in the default model.
- H2O + sphingosine-1-phosphate => Pi + sphingosine in the endoplasmic reticulum. MAR08235 (EC 3.1.3.-), encoded by SGPP1. Closed in the default model.
- H2O + sphingosine-1-phosphate => ethanolamine-phosphate + H+ + palmitate in the endoplasmic reticulum. MAR08238 (EC 4.1.2.27), encoded by SGPL1. Closed in the default model.
- ceramide pool + UDP-glucose => glucosylceramide pool + H+ + UDP in the endoplasmic reticulum. MAR08248 (EC 2.4.1.80), encoded by UGCG.
- glucosylceramide pool + UDP-galactose => H+ + LacCer pool + UDP in the endoplasmic reticulum. MAR00765 (EC 2.4.1.-), encoded by GLT8D1 or B4GALT7 or PIGV or PIGB or POMGNT1 or B4GALT1 or UGGT2 or GALNTL5 or GALNT7 or B4GALT2 or A4GNT or B4GALT6 or PIGZ or GLT8D2 or B4GALT4 or GCNT7 or STT3A or UGGT1 or B4GALNT3 or PIGM or OGT or GBGT1 or B3GNT7 or B4GALT5 or B4GALT3 or B3GALT2 or B3GALNT2 or POGLUT1 or STT3B or B4GALNT2 or MGAT5B or B3GNT2 or B3GALT1 or FUT9 or POFUT3 or QTGAL or B3GNT4 or B3GNT5 or B3GNT8 or B3GNT3 or FUT7 or B4GALNT4 or B3GALT5 or B3GLCT or ALG1L1P or FUT4 or POFUT4 or B3GNT6 or GLT6D1 or MGAT4D or B3GNT9 or ALG1L2. PMID 10856719.
- UDP-N-acetyl-D-galactosamine + Galactosyl Glucosyl Ceramide => GA2 + H+ + UDP in the Golgi apparatus. Beta-1, 4 N-Acetylgalactosaminyltransferase (EC 2.4.1.92), encoded by B4GALNT1. PMID 1601877, 8702839.
- H2O + Ganglioside Gm1 => galactose + GM2 in the lysosome. Beta-Galactosidase, Lysosomal, encoded by CTSA or GALNS or GLB1 or GM2A or PSAP or NEU1. Closed in the default model.
- GM2 + H2O => GM3 + N-acetylgalactosamine in the lysosome. Hexosaminidase A, Lysosomal, encoded by HEXB and GM2A and HEXA.
- GM3 + H2O => N-acetylneuraminate + Galactosyl Glucosyl Ceramide in the lysosome. Sialidase, Lysosomal (Neu1), encoded by CTSA and GALNS and GLB1 and NEU1.
- H2O + GA1 => galactose + GA2 in the lysosome. Beta-Galactosidase, Lysosomal, encoded by CTSA or GALNS or GLB1 or GM2A or PSAP or NEU1. Closed in the default model.
- H2O + GA2 => N-acetylgalactosamine + Galactosyl Glucosyl Ceramide in the lysosome. Hexosaminidase A;Lysosomal Or Hexosaminidase B;Lysosomal, encoded by (HEXB and GM2A and HEXA) or (HEXB and GM2A). Closed in the default model.
- H2O + GD1b => galactose + GD2 in the lysosome. Beta-Galactosidase, Lysosomal, encoded by GLB1.
- H2O + GD2 => N-acetylgalactosamine + GD3 in the lysosome. Hexosaminidase A, Lysosomal, encoded by HEXB and HEXA.
- globotriaosylceramide + H2O => galactose + Galactosyl Glucosyl Ceramide in the lysosome. Alpha-Galactosidase, Lysosomal, encoded by GLA and PSAP.
- GD1a + H2O => N-acetylneuraminate + Ganglioside Gm1 in the cytosol. Sialidase, Cytosol (Neu2), encoded by NEU2. Closed in the default model.
- H2O + Ganglioside Gm1 => GA1 + N-acetylneuraminate in the cytosol. Sialidase, Cytosol (Neu2), encoded by NEU2.
- GD1b + H2O => N-acetylneuraminate + Ganglioside Gm1 in the cytosol. Sialidase, Cytosol (Neu2), encoded by NEU2.
- GD1c + H2O => N-acetylneuraminate + GM1b in the extracellular. Sialidase, Plasma Membrane (Neu3), no gene assigned. Closed in the default model.
- H2O + GM1b => N-acetylneuraminate + GA1 in the extracellular. Sialidase, Plasma Membrane (Neu3), encoded by NEU3. Closed in the default model.
- H2O + GD1a => N-acetylneuraminate + Ganglioside Gm1 in the extracellular. Sialidase, Plasma Membrane (Neu3), encoded by NEU3. Closed in the default model.
- GQ1b + H2O => N-acetylneuraminate + GT1b in the extracellular. Sialidase, Plasma Membrane (Neu3), encoded by NEU3. Closed in the default model.
- H2O + GT1b => N-acetylneuraminate + GD1b in the extracellular. Sialidase, Plasma Membrane (Neu3), encoded by NEU3. Closed in the default model.
- H2O + GD1b => N-acetylneuraminate + Ganglioside Gm1 in the extracellular. Sialidase, Plasma Membrane (Neu3), encoded by NEU3. Closed in the default model.
- H2O + GD2 => GM2 + N-acetylneuraminate in the extracellular. Sialidase, Plasma Membrane (Neu3), encoded by NEU3. Closed in the default model.
- H2O + GM2 => N-acetylgalactosamine + GM3 in the extracellular. Hexosaminidase A, Plasma Membrane, encoded by HEXB and GM2A and HEXA. Closed in the default model.
- H2O + GM3 => N-acetylneuraminate + Galactosyl Glucosyl Ceramide in the extracellular. Sialidase, Plasma Membrane (Neu3), encoded by NEU3. Closed in the default model.
- H2O + Galactosyl Glucosyl Ceramide => galactose + glucosylceramide pool in the extracellular. Beta-Galactosidase, Plasma Membrane, encoded by GLB1.
- galactose + glucosylceramide pool => H2O + LacCer pool in the extracellular. MAR00766 (EC 3.2.1.23), encoded by LCT or GLB1L or GLB1. PMID 12133002, 4475632, 5810070. Closed in the default model.
- glucosylceramide pool + H2O => glucose + ceramide pool in the extracellular. Beta-Glucosidase, Plasma Membrane (Gba2), encoded by GBA2. Closed in the default model.
- PC-LD pool + ceramide pool => SM pool + 1,2-diacylglycerol-LD-PC pool in the extracellular. Sphingomyelin Synthase 2, encoded by SGMS2. Closed in the default model.
- GM3 + CMP-N-acetylneuraminate => CMP + H+ + GD3 in the extracellular. Alpha-N-Acetylneuraminate Alpha-2, 8-Sialyltransferase, encoded by ST8SIA4.
- H2O + GD3 => N-acetylneuraminate + GM3 in the extracellular. Sialidase, Plasma Membrane (Neu3), encoded by NEU3. Closed in the default model.
- ceramide pool + PC-LD pool => SM pool + 1,2-diacylglycerol-LD-PC pool in the Golgi apparatus. MAR00735 (EC 2.7.8.27), encoded by SGMS2 or SGMS1. PMID 17449912, 14976195, 14685263, 4339164, 4817756.
- H2O + SM pool => ceramide pool + H+ + phosphocholine in the Golgi apparatus. MAR08242 (EC 3.1.4.12), encoded by SMPD3.
- ceramide pool + PC-LD pool => SM pool + 1,2-diacylglycerol-LD-PC pool in the nucleus. Sphingomyelin Synthase, no gene assigned.
- H2O + SM pool => H+ + ceramide pool + phosphocholine in the nucleus. Neutral Sphingomyelinase, encoded by SMPD3.